Pathway: Fatty acid metabolism - Pseudomonas tructae
KEGG pathway ptk01212
Organism: Pseudomonas tructae (Prokaryotes > Bacteria > other Gammaproteobacteria > Pseudomonas)
Genes are placed on KEGG's reference pathway by orthology. The organism may not use every step.
Class: Pathway map

## Fatty acid biosynthesis, elongation (module M00083, complete in this genome)
1) Acetyl-[acyl-carrier protein] + Malonyl-[acyl-carrier protein] => Acetoacetyl-[acp]. Acetyl-[acyl-carrier protein] + Malonyl-[acyl-carrier protein] <=> Acetoacetyl-[acp] + CO2 + Acyl-carrier protein (R04355, EC 2.3.1.179, 2.3.1.41). Catalysed by 3-oxoacyl-[acyl-carrier-protein] synthase I: EXN22_03035, EXN22_10060; 3-oxoacyl-[acyl-carrier-protein] synthase II: EXN22_03020, fabF (EXN22_19785).
2) Acetoacetyl-[acp] => (3R)-3-Hydroxybutanoyl-[acyl-carrier protein]. (3R)-3-Hydroxybutanoyl-[acyl-carrier protein] + NADP+ <=> Acetoacetyl-[acp] + NADPH + H+ (R04533, EC 1.1.1.100). Catalysed by 3-oxoacyl-[acyl-carrier protein] reductase: fabG (EXN22_03025), EXN22_04645, fabG (EXN22_19795), EXN22_20070, EXN22_23050.
3) (3R)-3-Hydroxybutanoyl-[acyl-carrier protein] => But-2-enoyl-[acyl-carrier protein]. (3R)-3-Hydroxybutanoyl-[acyl-carrier protein] <=> But-2-enoyl-[acyl-carrier protein] + H2O (R04428, EC 4.2.1.59). Catalysed by 3-hydroxyacyl-[acyl-carrier protein] dehydratase / trans-2-decenoyl-[acyl-carrier protein] isomerase: fabA (EXN22_10065); 3-hydroxyacyl-[acyl-carrier-protein] dehydratase: fabZ (EXN22_07465).
4) But-2-enoyl-[acyl-carrier protein] => Butyryl-[acp]. Butyryl-[acp] + NAD+ <=> But-2-enoyl-[acyl-carrier protein] + NADH + H+ (R04429, EC 1.3.1.9). Catalysed by enoyl-[acyl-carrier protein] reductase / trans-2-enoyl-CoA reductase (NAD+): EXN22_05690.
5) Butyryl-[acp] + Malonyl-[acyl-carrier protein] => 3-Oxohexanoyl-[acp]. Butyryl-[acp] + Malonyl-[acyl-carrier protein] <=> 3-Oxohexanoyl-[acp] + CO2 + Acyl-carrier protein (R04952, EC 2.3.1.179, 2.3.1.41). Catalysed by 3-oxoacyl-[acyl-carrier-protein] synthase I: EXN22_03035, EXN22_10060; 3-oxoacyl-[acyl-carrier-protein] synthase II: EXN22_03020, fabF.
6) 3-Oxohexanoyl-[acp] => (3R)-3-Hydroxyhexanoyl-[acyl-carrier protein]. (3R)-3-Hydroxyhexanoyl-[acyl-carrier protein] + NADP+ <=> 3-Oxohexanoyl-[acp] + NADPH + H+ (R04953, EC 1.1.1.100). Catalysed by 3-oxoacyl-[acyl-carrier protein] reductase: fabG, EXN22_04645, EXN22_20070, EXN22_23050.
7) (3R)-3-Hydroxyhexanoyl-[acyl-carrier protein] => trans-Hex-2-enoyl-[acp]. (3R)-3-Hydroxyhexanoyl-[acyl-carrier protein] <=> trans-Hex-2-enoyl-[acp] + H2O (R04954, EC 4.2.1.59). Catalysed by 3-hydroxyacyl-[acyl-carrier protein] dehydratase / trans-2-decenoyl-[acyl-carrier protein] isomerase: fabA; 3-hydroxyacyl-[acyl-carrier-protein] dehydratase: fabZ.
8) trans-Hex-2-enoyl-[acp] => Hexanoyl-[acp]. Hexanoyl-[acp] + NAD+ <=> trans-Hex-2-enoyl-[acp] + NADH + H+ (R04955, EC 1.3.1.9). Catalysed by enoyl-[acyl-carrier protein] reductase / trans-2-enoyl-CoA reductase (NAD+): EXN22_05690.
9) Hexanoyl-[acp] + Malonyl-[acyl-carrier protein] => 3-Oxooctanoyl-[acp]. Hexanoyl-[acp] + Malonyl-[acyl-carrier protein] <=> 3-Oxooctanoyl-[acp] + CO2 + Acyl-carrier protein (R04957, EC 2.3.1.179, 2.3.1.41). Catalysed by 3-oxoacyl-[acyl-carrier-protein] synthase I: EXN22_03035, EXN22_10060; 3-oxoacyl-[acyl-carrier-protein] synthase II: EXN22_03020, fabF.
10) 3-Oxooctanoyl-[acp] => (3R)-3-Hydroxyoctanoyl-[acyl-carrier protein]. (3R)-3-Hydroxyoctanoyl-[acyl-carrier protein] + NADP+ <=> 3-Oxooctanoyl-[acp] + NADPH + H+ (R04536, EC 1.1.1.100). Catalysed by 3-oxoacyl-[acyl-carrier protein] reductase: fabG, EXN22_04645, EXN22_20070, EXN22_23050.
11) (3R)-3-Hydroxyoctanoyl-[acyl-carrier protein] => trans-Oct-2-enoyl-[acp]. (3R)-3-Hydroxyoctanoyl-[acyl-carrier protein] <=> trans-Oct-2-enoyl-[acp] + H2O (R04537, EC 4.2.1.59). Catalysed by 3-hydroxyacyl-[acyl-carrier protein] dehydratase / trans-2-decenoyl-[acyl-carrier protein] isomerase: fabA; 3-hydroxyacyl-[acyl-carrier-protein] dehydratase: fabZ.
12) trans-Oct-2-enoyl-[acp] => Octanoyl-[acp]. Octanoyl-[acp] + NAD+ <=> trans-Oct-2-enoyl-[acp] + NADH + H+ (R04958, EC 1.3.1.9). Catalysed by enoyl-[acyl-carrier protein] reductase / trans-2-enoyl-CoA reductase (NAD+): EXN22_05690.
13) Octanoyl-[acp] + Malonyl-[acyl-carrier protein] => 3-Oxodecanoyl-[acp]. Octanoyl-[acp] + Malonyl-[acyl-carrier protein] <=> 3-Oxodecanoyl-[acp] + CO2 + Acyl-carrier protein (R04960, EC 2.3.1.179, 2.3.1.41). Catalysed by 3-oxoacyl-[acyl-carrier-protein] synthase I: EXN22_03035, EXN22_10060; 3-oxoacyl-[acyl-carrier-protein] synthase II: EXN22_03020, fabF.
14) 3-Oxodecanoyl-[acp] => (3R)-3-Hydroxydecanoyl-[acyl-carrier protein]. (3R)-3-Hydroxydecanoyl-[acyl-carrier protein] + NADP+ <=> 3-Oxodecanoyl-[acp] + NADPH (R04534, EC 1.1.1.100). Catalysed by 3-oxoacyl-[acyl-carrier protein] reductase: fabG, EXN22_04645, EXN22_20070, EXN22_23050.
15) (3R)-3-Hydroxydecanoyl-[acyl-carrier protein] => trans-Dec-2-enoyl-[acp]. (3R)-3-Hydroxydecanoyl-[acyl-carrier protein] <=> trans-Dec-2-enoyl-[acp] + H2O (R04535, EC 4.2.1.59). Catalysed by 3-hydroxyacyl-[acyl-carrier protein] dehydratase / trans-2-decenoyl-[acyl-carrier protein] isomerase: fabA; 3-hydroxyacyl-[acyl-carrier-protein] dehydratase: fabZ.
16) trans-Dec-2-enoyl-[acp] => Decanoyl-[acp]. Decanoyl-[acp] + NAD+ <=> trans-Dec-2-enoyl-[acp] + NADH + H+ (R04961, EC 1.3.1.9). Catalysed by enoyl-[acyl-carrier protein] reductase / trans-2-enoyl-CoA reductase (NAD+): EXN22_05690.
17) Decanoyl-[acp] + Malonyl-[acyl-carrier protein] => 3-Oxododecanoyl-[acp]. Decanoyl-[acp] + Malonyl-[acyl-carrier protein] <=> 3-Oxododecanoyl-[acp] + CO2 + Acyl-carrier protein (R04963, EC 2.3.1.179, 2.3.1.41). Catalysed by 3-oxoacyl-[acyl-carrier-protein] synthase I: EXN22_03035, EXN22_10060; 3-oxoacyl-[acyl-carrier-protein] synthase II: EXN22_03020, fabF.
18) 3-Oxododecanoyl-[acp] => (3R)-3-Hydroxydodecanoyl-[acyl-carrier protein]. (3R)-3-Hydroxydodecanoyl-[acyl-carrier protein] + NADP+ <=> 3-Oxododecanoyl-[acp] + NADPH + H+ (R04964, EC 1.1.1.100). Catalysed by 3-oxoacyl-[acyl-carrier protein] reductase: fabG, EXN22_04645, EXN22_20070, EXN22_23050.
19) (3R)-3-Hydroxydodecanoyl-[acyl-carrier protein] => trans-Dodec-2-enoyl-[acp]. (3R)-3-Hydroxydodecanoyl-[acyl-carrier protein] <=> trans-Dodec-2-enoyl-[acp] + H2O (R04965, EC 4.2.1.59). Catalysed by 3-hydroxyacyl-[acyl-carrier protein] dehydratase / trans-2-decenoyl-[acyl-carrier protein] isomerase: fabA; 3-hydroxyacyl-[acyl-carrier-protein] dehydratase: fabZ.
20) trans-Dodec-2-enoyl-[acp] => Dodecanoyl-[acyl-carrier protein]. Dodecanoyl-[acyl-carrier protein] + NAD+ <=> trans-Dodec-2-enoyl-[acp] + NADH + H+ (R04724, EC 1.3.1.9). Catalysed by enoyl-[acyl-carrier protein] reductase / trans-2-enoyl-CoA reductase (NAD+): EXN22_05690.
21) Dodecanoyl-[acyl-carrier protein] + Malonyl-[acyl-carrier protein] => 3-Oxotetradecanoyl-[acp]. Dodecanoyl-[acyl-carrier protein] + Malonyl-[acyl-carrier protein] <=> 3-Oxotetradecanoyl-[acp] + CO2 + Acyl-carrier protein (R04726, EC 2.3.1.179, 2.3.1.41). Catalysed by 3-oxoacyl-[acyl-carrier-protein] synthase I: EXN22_03035, EXN22_10060; 3-oxoacyl-[acyl-carrier-protein] synthase II: EXN22_03020, fabF.
22) 3-Oxotetradecanoyl-[acp] => (3R)-3-Hydroxytetradecanoyl-[acyl-carrier protein]. (3R)-3-Hydroxytetradecanoyl-[acyl-carrier protein] + NADP+ <=> 3-Oxotetradecanoyl-[acp] + NADPH + H+ (R04566, EC 1.1.1.100). Catalysed by 3-oxoacyl-[acyl-carrier protein] reductase: fabG, EXN22_04645, EXN22_20070, EXN22_23050.
23) (3R)-3-Hydroxytetradecanoyl-[acyl-carrier protein] => trans-Tetradec-2-enoyl-[acp]. (3R)-3-Hydroxytetradecanoyl-[acyl-carrier protein] <=> trans-Tetradec-2-enoyl-[acp] + H2O (R04568, EC 4.2.1.59). Catalysed by 3-hydroxyacyl-[acyl-carrier protein] dehydratase / trans-2-decenoyl-[acyl-carrier protein] isomerase: fabA; 3-hydroxyacyl-[acyl-carrier-protein] dehydratase: fabZ.
24) trans-Tetradec-2-enoyl-[acp] => Tetradecanoyl-[acp]. Tetradecanoyl-[acp] + NAD+ <=> trans-Tetradec-2-enoyl-[acp] + NADH + H+ (R04966, EC 1.3.1.9). Catalysed by enoyl-[acyl-carrier protein] reductase / trans-2-enoyl-CoA reductase (NAD+): EXN22_05690.
25) Tetradecanoyl-[acp] + Malonyl-[acyl-carrier protein] => 3-Oxohexadecanoyl-[acp]. Tetradecanoyl-[acp] + Malonyl-[acyl-carrier protein] <=> 3-Oxohexadecanoyl-[acp] + CO2 + Acyl-carrier protein (R04968, EC 2.3.1.179, 2.3.1.41). Catalysed by 3-oxoacyl-[acyl-carrier-protein] synthase I: EXN22_03035, EXN22_10060; 3-oxoacyl-[acyl-carrier-protein] synthase II: EXN22_03020, fabF.
26) 3-Oxohexadecanoyl-[acp] => (3R)-3-Hydroxypalmitoyl-[acyl-carrier protein]. (3R)-3-Hydroxypalmitoyl-[acyl-carrier protein] + NADP+ <=> 3-Oxohexadecanoyl-[acp] + NADPH + H+ (R04543, EC 1.1.1.100). Catalysed by 3-oxoacyl-[acyl-carrier protein] reductase: fabG, EXN22_04645, EXN22_20070, EXN22_23050.
27) (3R)-3-Hydroxypalmitoyl-[acyl-carrier protein] => trans-Hexadec-2-enoyl-[acp]. (3R)-3-Hydroxypalmitoyl-[acyl-carrier protein] <=> trans-Hexadec-2-enoyl-[acp] + H2O (R04544, EC 4.2.1.59). Catalysed by 3-hydroxyacyl-[acyl-carrier protein] dehydratase / trans-2-decenoyl-[acyl-carrier protein] isomerase: fabA; 3-hydroxyacyl-[acyl-carrier-protein] dehydratase: fabZ.
28) trans-Hexadec-2-enoyl-[acp] => Hexadecanoyl-[acp]. Hexadecanoyl-[acp] + NAD+ <=> trans-Hexadec-2-enoyl-[acp] + NADH + H+ (R04969, EC 1.3.1.9). Catalysed by enoyl-[acyl-carrier protein] reductase / trans-2-enoyl-CoA reductase (NAD+): EXN22_05690.

## beta-Oxidation (module M00087, complete in this genome)
1) Palmitoyl-CoA => trans-Hexadec-2-enoyl-CoA. Palmitoyl-CoA + FAD <=> trans-Hexadec-2-enoyl-CoA + FADH2 (R01279, EC 1.3.8.7, 1.3.99.-). Catalysed by acyl-CoA dehydrogenase: EXN22_10830, EXN22_14865; acyl-CoA dehydrogenase: EXN22_19905.
2) trans-Hexadec-2-enoyl-CoA <=> (S)-3-Hydroxyhexadecanoyl-CoA. (S)-3-Hydroxyhexadecanoyl-CoA <=> trans-Hexadec-2-enoyl-CoA + H2O (R04738, EC 4.2.1.17). Catalysed by enoyl-CoA hydratase: EXN22_10465; 3-hydroxyacyl-CoA dehydrogenase / enoyl-CoA hydratase / 3-hydroxybutyryl-CoA epimerase / enoyl-CoA isomerase: fadB (EXN22_18915).
3) (S)-3-Hydroxyhexadecanoyl-CoA <=> 3-Oxopalmitoyl-CoA. (S)-3-Hydroxyhexadecanoyl-CoA + NAD+ <=> 3-Oxopalmitoyl-CoA + NADH + H+ (R04737, EC 1.1.1.35). Catalysed by 3-hydroxyacyl-CoA dehydrogenase / enoyl-CoA hydratase / 3-hydroxybutyryl-CoA epimerase / enoyl-CoA isomerase: fadB.
4) 3-Oxopalmitoyl-CoA <=> Tetradecanoyl-CoA + Acetyl-CoA. Tetradecanoyl-CoA + Acetyl-CoA <=> CoA + 3-Oxopalmitoyl-CoA (R03991, EC 2.3.1.16). Catalysed by acetyl-CoA acyltransferase: fadA (EXN22_18910).
5) Tetradecanoyl-CoA => trans-Tetradec-2-enoyl-CoA. Tetradecanoyl-CoA + FAD <=> trans-Tetradec-2-enoyl-CoA + FADH2 (R03990, EC 1.3.8.7, 1.3.99.-). Catalysed by acyl-CoA dehydrogenase: EXN22_10830, EXN22_14865; acyl-CoA dehydrogenase: EXN22_19905.
6) trans-Tetradec-2-enoyl-CoA <=> (S)-3-Hydroxytetradecanoyl-CoA. (S)-3-Hydroxytetradecanoyl-CoA <=> trans-Tetradec-2-enoyl-CoA + H2O (R04740, EC 4.2.1.17). Catalysed by enoyl-CoA hydratase: EXN22_10465; 3-hydroxyacyl-CoA dehydrogenase / enoyl-CoA hydratase / 3-hydroxybutyryl-CoA epimerase / enoyl-CoA isomerase: fadB.
7) (S)-3-Hydroxytetradecanoyl-CoA <=> 3-Oxotetradecanoyl-CoA. (S)-3-Hydroxytetradecanoyl-CoA + NAD+ <=> 3-Oxotetradecanoyl-CoA + NADH (R04739, EC 1.1.1.35). Catalysed by 3-hydroxyacyl-CoA dehydrogenase / enoyl-CoA hydratase / 3-hydroxybutyryl-CoA epimerase / enoyl-CoA isomerase: fadB.
8) 3-Oxotetradecanoyl-CoA <=> Lauroyl-CoA + Acetyl-CoA. Lauroyl-CoA + Acetyl-CoA <=> CoA + 3-Oxotetradecanoyl-CoA (R03858, EC 2.3.1.16). Catalysed by acetyl-CoA acyltransferase: fadA.
9) Lauroyl-CoA => 2-trans-Dodecenoyl-CoA. Lauroyl-CoA + FAD <=> 2-trans-Dodecenoyl-CoA + FADH2 (R03857, EC 1.3.8.7, 1.3.99.-). Catalysed by acyl-CoA dehydrogenase: EXN22_10830, EXN22_14865; acyl-CoA dehydrogenase: EXN22_19905.
10) 2-trans-Dodecenoyl-CoA <=> (S)-3-Hydroxydodecanoyl-CoA. (S)-3-Hydroxydodecanoyl-CoA <=> 2-trans-Dodecenoyl-CoA + H2O (R04170, EC 4.2.1.17). Catalysed by enoyl-CoA hydratase: EXN22_10465; 3-hydroxyacyl-CoA dehydrogenase / enoyl-CoA hydratase / 3-hydroxybutyryl-CoA epimerase / enoyl-CoA isomerase: fadB.
11) (S)-3-Hydroxydodecanoyl-CoA <=> 3-Oxododecanoyl-CoA. (S)-3-Hydroxydodecanoyl-CoA + NAD+ <=> 3-Oxododecanoyl-CoA + NADH + H+ (R04741, EC 1.1.1.35). Catalysed by 3-hydroxyacyl-CoA dehydrogenase / enoyl-CoA hydratase / 3-hydroxybutyryl-CoA epimerase / enoyl-CoA isomerase: fadB.
12) 3-Oxododecanoyl-CoA <=> Decanoyl-CoA + Acetyl-CoA. Decanoyl-CoA + Acetyl-CoA <=> CoA + 3-Oxododecanoyl-CoA (R04742, EC 2.3.1.16). Catalysed by acetyl-CoA acyltransferase: fadA.
13) Decanoyl-CoA => trans-Dec-2-enoyl-CoA. Decanoyl-CoA + FAD <=> trans-Dec-2-enoyl-CoA + FADH2 (R04754, EC 1.3.8.7, 1.3.99.-). Catalysed by acyl-CoA dehydrogenase: EXN22_10830, EXN22_14865; acyl-CoA dehydrogenase: EXN22_19905.
14) trans-Dec-2-enoyl-CoA <=> (S)-Hydroxydecanoyl-CoA. (S)-Hydroxydecanoyl-CoA <=> trans-Dec-2-enoyl-CoA + H2O (R04744, EC 4.2.1.17). Catalysed by enoyl-CoA hydratase: EXN22_10465; 3-hydroxyacyl-CoA dehydrogenase / enoyl-CoA hydratase / 3-hydroxybutyryl-CoA epimerase / enoyl-CoA isomerase: fadB.
15) (S)-Hydroxydecanoyl-CoA <=> 3-Oxodecanoyl-CoA. Reaction R04743. No gene is listed for this step.
16) 3-Oxodecanoyl-CoA <=> Octanoyl-CoA + Acetyl-CoA. Octanoyl-CoA + Acetyl-CoA <=> CoA + 3-Oxodecanoyl-CoA (R03778, EC 2.3.1.16). Catalysed by acetyl-CoA acyltransferase: fadA.
17) Octanoyl-CoA => trans-Oct-2-enoyl-CoA. Octanoyl-CoA + FAD <=> trans-Oct-2-enoyl-CoA + FADH2 (R03777, EC 1.3.8.7, 1.3.99.-). Catalysed by acyl-CoA dehydrogenase: EXN22_10830, EXN22_14865; acyl-CoA dehydrogenase: EXN22_19905.
18) trans-Oct-2-enoyl-CoA <=> (S)-3-Hydroxyoctanoyl-CoA. (S)-3-Hydroxyoctanoyl-CoA <=> trans-Oct-2-enoyl-CoA + H2O (R04746, EC 4.2.1.17). Catalysed by enoyl-CoA hydratase: EXN22_10465; 3-hydroxyacyl-CoA dehydrogenase / enoyl-CoA hydratase / 3-hydroxybutyryl-CoA epimerase / enoyl-CoA isomerase: fadB.
19) (S)-3-Hydroxyoctanoyl-CoA <=> 3-Oxooctanoyl-CoA. (S)-3-Hydroxyoctanoyl-CoA + NAD+ <=> 3-Oxooctanoyl-CoA + NADH + H+ (R04745, EC 1.1.1.35). Catalysed by 3-hydroxyacyl-CoA dehydrogenase / enoyl-CoA hydratase / 3-hydroxybutyryl-CoA epimerase / enoyl-CoA isomerase: fadB.
20) 3-Oxooctanoyl-CoA <=> Hexanoyl-CoA + Acetyl-CoA. Hexanoyl-CoA + Acetyl-CoA <=> CoA + 3-Oxooctanoyl-CoA (R04747, EC 2.3.1.16). Catalysed by acetyl-CoA acyltransferase: fadA.
21) Hexanoyl-CoA => trans-Hex-2-enoyl-CoA. Hexanoyl-CoA + FAD <=> trans-Hex-2-enoyl-CoA + FADH2 (R04751, EC 1.3.8.1, 1.3.8.7, 1.3.99.-). Catalysed by butyryl-CoA dehydrogenase: EXN22_10460; acyl-CoA dehydrogenase: EXN22_10830, EXN22_14865; acyl-CoA dehydrogenase: EXN22_19905.
22) trans-Hex-2-enoyl-CoA <=> (S)-Hydroxyhexanoyl-CoA. (S)-Hydroxyhexanoyl-CoA <=> trans-Hex-2-enoyl-CoA + H2O (R04749, EC 4.2.1.17). Catalysed by enoyl-CoA hydratase: EXN22_10465; 3-hydroxyacyl-CoA dehydrogenase / enoyl-CoA hydratase / 3-hydroxybutyryl-CoA epimerase / enoyl-CoA isomerase: fadB.
23) (S)-Hydroxyhexanoyl-CoA <=> 3-Oxohexanoyl-CoA. (S)-Hydroxyhexanoyl-CoA + NAD+ <=> 3-Oxohexanoyl-CoA + NADH + H+ (R04748, EC 1.1.1.35). Catalysed by 3-hydroxyacyl-CoA dehydrogenase / enoyl-CoA hydratase / 3-hydroxybutyryl-CoA epimerase / enoyl-CoA isomerase: fadB.
24) 3-Oxohexanoyl-CoA <=> Butanoyl-CoA + Acetyl-CoA. Acetyl-CoA + Butanoyl-CoA <=> CoA + 3-Oxohexanoyl-CoA (R01177, EC 2.3.1.16, 2.3.1.9). Catalysed by acetyl-CoA C-acetyltransferase: EXN22_04650, EXN22_10455, EXN22_12815, EXN22_12975, EXN22_23785; acetyl-CoA acyltransferase: fadA.
25) Butanoyl-CoA <=> Crotonoyl-CoA. Butanoyl-CoA + FAD <=> FADH2 + Crotonoyl-CoA (R01175, EC 1.3.8.1, 1.3.8.7, 1.3.99.-). Catalysed by butyryl-CoA dehydrogenase: EXN22_10460; acyl-CoA dehydrogenase: EXN22_10830, EXN22_14865; acyl-CoA dehydrogenase: EXN22_19905.
26) Crotonoyl-CoA <=> (S)-3-Hydroxybutanoyl-CoA. (S)-3-Hydroxybutanoyl-CoA <=> Crotonoyl-CoA + H2O (R03026, EC 4.2.1.17). Catalysed by enoyl-CoA hydratase: EXN22_10465; 3-hydroxyacyl-CoA dehydrogenase / enoyl-CoA hydratase / 3-hydroxybutyryl-CoA epimerase / enoyl-CoA isomerase: fadB.
27) (S)-3-Hydroxybutanoyl-CoA <=> Acetoacetyl-CoA. (S)-3-Hydroxybutanoyl-CoA + NAD+ <=> Acetoacetyl-CoA + NADH + H+ (R01975, EC 1.1.1.35). Catalysed by 3-hydroxyacyl-CoA dehydrogenase / enoyl-CoA hydratase / 3-hydroxybutyryl-CoA epimerase / enoyl-CoA isomerase: fadB.
28) Acetoacetyl-CoA <=> Acetyl-CoA. 2 Acetyl-CoA <=> CoA + Acetoacetyl-CoA (R00238, EC 2.3.1.16, 2.3.1.9). Catalysed by acetyl-CoA C-acetyltransferase: EXN22_04650, EXN22_10455, EXN22_12815, EXN22_12975, EXN22_23785; acetyl-CoA acyltransferase: fadA.

## Fatty acid biosynthesis, initiation (module M00082, complete in this genome)
1) Acetyl-CoA => Malonyl-CoA. ATP + Acetyl-CoA + HCO3- <=> ADP + Orthophosphate + Malonyl-CoA (R00742, EC 6.4.1.2). Catalysed by acetyl-CoA carboxylase, biotin carboxylase subunit: accC (EXN22_04470); acetyl-CoA carboxylase carboxyl transferase subunit alpha: EXN22_07490; acetyl-CoA carboxylase carboxyl transferase subunit beta: EXN22_19590; acetyl-CoA carboxylase biotin carboxyl carrier protein: EXN22_04475.
2) Malonyl-CoA => Malonyl-[acyl-carrier protein]. Malonyl-CoA + Acyl-carrier protein <=> CoA + Malonyl-[acyl-carrier protein] (R01626, EC 2.3.1.39). Catalysed by [acyl-carrier-protein] S-malonyltransferase: fabD (EXN22_19800).
3) From the substrate of step 1: Acetyl-CoA => Acetyl-[acyl-carrier protein]. Reaction R01624. No gene is listed for this step.
4) Acetyl-[acyl-carrier protein] + Malonyl-[acyl-carrier protein] => Acetoacetyl-[acp]. Reaction R04355 (EXN22_03035, EXN22_10060, EXN22_03020, fabF), as in step 1 of module M00083.
  Alternative to steps 3-4: Acetyl-CoA + Malonyl-[acyl-carrier protein] => Acetoacetyl-[acp]. Acetyl-CoA + Malonyl-[acyl-carrier protein] <=> Acetoacetyl-[acp] + CoA + CO2 (R10707, EC 2.3.1.180). Catalysed by 3-oxoacyl-[acyl-carrier-protein] synthase III: EXN22_09155.

## Further reactions
  Hexadecanoic acid => Palmitoyl-CoA. ATP + Hexadecanoic acid + CoA <=> AMP + Palmitoyl-CoA + Diphosphate (R01280, EC 6.2.1.3). Catalysed by long-chain-fatty-acid---CoA ligase: EXN22_08540, EXN22_08545.
  Hexadecanoyl-[acp] => 3-Oxostearoyl-[acp]. Hexadecanoyl-[acp] + Malonyl-[acyl-carrier protein] <=> 3-Oxostearoyl-[acp] + Acyl-carrier protein + CO2 (R07762, EC 2.3.1.179, 2.3.1.41). Catalysed by 3-oxoacyl-[acyl-carrier-protein] synthase I: EXN22_03035, EXN22_10060; 3-oxoacyl-[acyl-carrier-protein] synthase II: EXN22_03020, fabF.
  3-Oxostearoyl-[acp] => (3R)-3-Hydroxyoctadecanoyl-[acyl-carrier protein]. 3-Oxostearoyl-[acp] + NADPH + H+ <=> (3R)-3-Hydroxyoctadecanoyl-[acyl-carrier protein] + NADP+ (R07763, EC 1.1.1.100). Catalysed by 3-oxoacyl-[acyl-carrier protein] reductase: fabG, EXN22_04645, EXN22_20070, EXN22_23050.
  (3R)-3-Hydroxyoctadecanoyl-[acyl-carrier protein] => (2E)-Octadecenoyl-[acp]. (3R)-3-Hydroxyoctadecanoyl-[acyl-carrier protein] <=> (2E)-Octadecenoyl-[acp] + H2O (R07764, EC 2.3.1.-, 4.2.1.-). Catalysed by 3-hydroxyacyl-[acyl-carrier-protein] dehydratase: fabZ.
  Links Stearoyl-CoA and Oleoyl-CoA. Stearoyl-CoA + 2 Ferrocytochrome b5 + Oxygen + 2 H+ <=> Oleoyl-CoA + 2 Ferricytochrome b5 + 2 H2O (R02222, EC 1.14.19.1). Catalysed by stearoyl-CoA desaturase (Delta-9 desaturase): EXN22_02395.

## Modules complete in this genome
  beta-Oxidation, acyl-CoA synthesis (M00086)
  Fatty acid biosynthesis, initiation (M00082)
  Fatty acid biosynthesis, elongation (M00083)
  beta-Oxidation (M00087)
